One subsystem of Path2Models BMID000000140530, a genome-scale metabolic model of Bacillus licheniformis (strain DSM 13 / ATCC 14580): 1 reaction and 1 gene.
The model assigns no subsystems; reactions are grouped by the KEGG pathway of their KEGG reaction, so a group may be only a fragment of its pathway. Arrows are two-way because the pipeline did not curate directions.

1. ATP:D-glucose 6-phosphotransferase, EC 2.7.1.1, 2.7.1.2
   H(+) + beta-D-glucose 6-phosphate(2-) + ADP ⇌ ATP + D-glucopyranose  (intracellular)
   Genes: BL01581
   KEGG R00299

Subsystem: Butirosin and neomycin biosynthesis